Miscellaneous in Homo sapiens
Subsystem of blankName (saracardoso/Metabolic_Models), a genome-scale metabolic model of Homo sapiens. It holds 53 reactions and 68 genes.

1. MAR05407, EC 4.2.1.1
   CO2 + H2O => carbonate  (extracellular)
   Genes: CA12 or CA2 or CA9 or CA14 or CA6 or CA1 or NAE1 or CA3 or CA4 or CA7 or CA5B or CA5A or CA8 or CA13
   Evidence: PMID 10938543, 11493685, 12713833, 12747791, 14640555, 17259996, 17504134, 17826101, 7011879, 7672338 Closed in the default model.

2. MAR05409
   carbonate => H+ + HCO3-  (extracellular) Closed in the default model.

3. MAR03955, EC 4.2.1.1
   CO2 + H2O => H+ + HCO3-  (cytosol)
   Genes: CA12 or CA2 or CA9 or CA14 or CA6 or CA1 or NAE1 or CA3 or CA4 or CA7 or CA5B or CA5A or CA8 or CA13 Closed in the default model.

4. MAR08749
   H+ + HCO3- => carbonate  (cytosol) Closed in the default model.

5. MAR03984, EC 1.11.1.6
   2 H2O2 => 2 H2O + O2  (peroxisome)
   Genes: CAT or ABTB2
   Evidence: PMID 12054464, 1657986

6. MAR04201, EC 1.11.1.6, 1.11.1.7
   H2O2 + methanol => formaldehyde + 2 H2O  (cytosol)
   Genes: PRDX6 or EPX or CAT or PXDN or PXDNL or LPO
   Evidence: PMID 12054464 Closed in the default model.

7. MAR04202, EC 1.1.1.244
   methanol + NAD+ => formaldehyde + H+ + NADH  (cytosol)
   Genes: ADHFE1 or ADH6 or PTGR3 or ADH1A or ADH7 or ADH1B or ADH5 or ADH4 or ADH1C Closed in the default model.

8. MAR05127
   NH4+ => H+ + NH3  (cytosol) Closed in the default model.

9. MAR05128
   NH4+ => H+ + NH3  (extracellular) Closed in the default model.

10. MAR05363, EC 3.6.1.25
   H2O + triphosphate => H+ + Pi + PPi  (cytosol)
   Evidence: PMID 11278456

11. MAR05406, EC 4.2.1.1
   CO2 + H2O => carbonate  (cytosol)
   Genes: CA12 or CA2 or CA9 or CA14 or CA6 or CA1 or NAE1 or CA3 or CA4 or CA7 or CA5B or CA5A or CA8 or CA13
   Evidence: PMID 10938543, 11493685, 12713833, 12747791, 14640555, 17259996, 17504134, 17826101, 7011879, 7672338 Closed in the default model.

12. MAR07794
   H2O + PPi => H+ + 2 Pi  (nucleus)
   Genes: LHPP or PPA2 or PRUNE1 or PPA1

13. MAR08617
   H2O + triphosphate => H+ + Pi + PPi  (mitochondria)

14. MAR08750
   H+ + HCO3- => carbonate  (mitochondria) Closed in the default model.

15. MAR08751, EC 4.2.1.1
   CO2 + H2O => carbonate  (mitochondria)
   Genes: CA5B or CA5A Closed in the default model.

16. MAR08752, EC 1.11.1.7, 1.11.1.8, 1.11.2.2
   H2O2 + methanol => formaldehyde + 2 H2O  (lysosome)
   Genes: MPO or TPO or PRDX6 or EPX or LPO Closed in the default model.

17. Thioredoxin (Ubiquinone 10) Reductase (NADPH), EC 1.8.1.9
   H+ + NADPH + ubiquinone => NADP+ + ubiquinol  (cytosol)
   Genes: TXNRD1
   Evidence: PMID 12435734, 8577704, 8999974 Closed in the default model.

18. Thioredoxin (Ubiquinone 10) Reductase (NADH), EC 1.8.1.9
   H+ + NADH + ubiquinone => NAD+ + ubiquinol  (cytosol)
   Genes: TXNRD1
   Evidence: PMID 12435734, 8577704, 8999974 Closed in the default model.

19. Steroyl Coenzyme A, Hydrogen-Donor:Oxygen Oxidoreductase Polyunsaturated Fatty Acid Biosynthesis, EC 1.14.19.1
   2 ferrocytochrome B5 + 2 H+ + O2 + palmitoyl-CoA => 2 ferricytochrome B5 + 2 H2O + palmitoleoyl-CoA  (cytosol)
   Genes: SCD or SCD5
   Evidence: PMID 15907797, 17530838, 18286258 Closed in the default model.

20. Steroyl Coenzyme A, Hydrogen-Donor:Oxygen Oxidoreductase Polyunsaturated Fatty Acid Biosynthesis, EC 1.14.19.1
   2 ferrocytochrome B5 + 2 H+ + O2 + stearoyl-CoA => 2 ferricytochrome B5 + 2 H2O + oleoyl-CoA  (cytosol)
   Genes: SCD or SCD5
   Evidence: PMID 15907797, 17530838, 18286258 Closed in the default model.

21. 2-Amino-4-Hydroxy-6- (Erythro-1, 2, 3-Trihydroxypropyl) Dihydropteridine Triphosphate Phosphohydrolase (Alkaline Optimum), EC 3.1.3.1
   3 H2O + 6-[(1S,2R)-1,2-dihydroxy-3-triphosphooxypropyl]-7,8-dihydropterin => dihydroneopterin + 2 H+ + 3 Pi  (extracellular)
   Genes: ALPL
   Evidence: PMID 1730777 Closed in the default model.

22. 3, 4-Dihydroxymandelaldehyde:NAD+ Oxidoreductase Tyrosine Metabolism, EC 1.2.1.5
   H2O + NAD+ + 3,4-dihydroxymandelaldehyde => 2 H+ + NADH + 3,4-dihydroxymandelate  (mitochondria)
   Genes: ALDH3B1 or ALDH3A1 or ALDH3B2 or ALDH1A3
   Evidence: PMID 10424772, 11958479, 3466164 Closed in the default model.

23. 3, 4-Dihydroxymandelaldehyde:NADP+ Oxidoreductase Tyrosine Metabolism, EC 1.2.1.5
   H2O + NADP+ + 3,4-dihydroxymandelaldehyde => 2 H+ + NADPH + 3,4-dihydroxymandelate  (mitochondria)
   Genes: ALDH3B1 or ALDH3A1 or ALDH3B2 or ALDH1A3
   Evidence: PMID 11790142, 12604221 Closed in the default model.

24. 3-Methoxy-4-Hydroxyphenylacetaldehyde:NAD+ Oxidoreductase Tyrosine Metabolism, EC 1.2.1.5
   H2O + NAD+ + 3-methoxy-4-hydroxyphenylacetaldehyde => 2 H+ + NADH + homovanillate  (mitochondria)
   Genes: ALDH3B1 or ALDH3A1 or ALDH3B2 or ALDH1A3
   Evidence: PMID 17379813, 18621017 Closed in the default model.

25. 3-Methoxy-4-Hydroxyphenylacetaldehyde:NADP+ Oxidoreductase Tyrosine Metabolism, EC 1.2.1.5
   H2O + NADP+ + 3-methoxy-4-hydroxyphenylacetaldehyde => 2 H+ + NADPH + homovanillate  (mitochondria)
   Genes: ALDH3B1 or ALDH3A1 or ALDH3B2 or ALDH1A3
   Evidence: PMID 1898068 Closed in the default model.

26. 3-Methoxy-4-Hydroxyphenylglycolaldehyde:NAD+ Oxidoreductase Tyrosine Metabolism, EC 1.2.1.5
   H2O + NAD+ + 3-methoxy-4-hydroxyphenylglycolaldehyde => 2 H+ + NADH + vanillylmandelate  (mitochondria)
   Genes: ALDH3B1 or ALDH3A1 or ALDH3B2 or ALDH1A3
   Evidence: PMID 17379813, 18621017 Closed in the default model.

27. 3-Methoxy-4-Hydroxyphenylglycolaldehyde:NADP+ Oxidoreductase Tyrosine Metabolism, EC 1.2.1.5
   H2O + NADP+ + 3-methoxy-4-hydroxyphenylglycolaldehyde => 2 H+ + NADPH + vanillylmandelate  (mitochondria)
   Genes: ALDH3B1 or ALDH3A1 or ALDH3B2 or ALDH1A3
   Evidence: PMID 17379813, 18621017 Closed in the default model.

28. Uroporphyrinogen I Carboxy-Lyase, EC 4.1.1.37
   4 H+ + uroporphyrinogen I <=> 4 CO2 + coproporphyrinogen I  (extracellular)
   Genes: UROD
   Evidence: PMID 17360334

29. Sterol O-Acyltransferase, EC 2.3.1.26
   cholesterol + (2E)-hexadecenoyl-CoA => cholesterol-ester-palmn + CoA  (endoplasmic reticulum)
   Genes: SOAT1 or SOAT2
   Evidence: PMID 2760547, 7822296, 9242919 Closed in the default model.

30. Glycerol-3-Phosphate 1-O-Acyltransferase, EC 2.3.1.15
   sn-glycerol-3-phosphate + (2E)-hexadecenoyl-CoA => 1-acylglycerol-3P-palmn + CoA  (cytosol)
   Genes: GPAT3 or GPAT4
   Evidence: PMID 12573444, 17170135, 17389595 Closed in the default model.

31. D-Galactosyl-N-Acetyl-D-Galactosaminyl- (N-Acetylneuraminyl)-D- Galactosyl-D-Glucosylceramide Galactohydrolase, EC 3.2.1.23
   H2O + GM1 => galactose + GM2  (extracellular)
   Genes: GLB1
   Evidence: PMID 12133002, 4475632, 5810070

32. Acyl-CoA Oxidase, EC 1.3.3.6
   butyryl-CoA + ubiquinone => crotonyl-CoA + ubiquinol  (mitochondria)
   Genes: ACOX3 or ACOX1
   Evidence: PMID 17603022, 1774065, 3597357, 6240978, 7876265 Closed in the default model.

33. Long-Chain-Acyl Coenzyme A Dehydrogenase, EC 2.3.1.86
   gamma-linolenoyl-CoA + 4 H+ + 2 malonyl-CoA + 2 NADPH + 2 O2 => 4 CO2 + 2 CoA + dihomo-gamma-linolenoyl-CoA + 2 H2O + 2 NADP+  (endoplasmic reticulum) Closed in the default model.

34. Dihydrolipoyl Dehydrogenase, EC 1.8.1.4
   H+ + H2O2 + thiocyanate <=> H2O + hypothiocyanite  (extracellular)
   Genes: LPO
   Evidence: PMID 11013238, 9665099

35. RE0936E
   H2O + beta-casomorphin => isoleucine + beta-casomorphin (1-6)  (extracellular)
   Genes: ACE2
   Evidence: PMID 10969042, 11815627 Closed in the default model.

36. RE0937E, EC 3.1.6.2
   H2O + neocasomorphin => isoleucine + neocasomorphin (1-5)  (extracellular)
   Genes: ACE2
   Evidence: PMID 10969042, 11815627 Closed in the default model.

37. RE0938E
   H2O + apelin-13 => phenylalanine + apelin-(1-12)  (extracellular)
   Genes: ACE2
   Evidence: PMID 10969042, 11384769, 11815627 Closed in the default model.

38. Peroxidase, EC 1.11.1.7
   3 H2O2 + 2 Cyanosulfurous Acid Anion => 6 H+ + 2 H2O + 2 sulfite + 2 Cyanate  (extracellular)
   Genes: LPO
   Evidence: PMID 11013238

39. 2',3'-Cyclic-Nucleotide 3'-Phosphodiesterase, EC 3.1.4.37
   H2O + 2,3-cyclic-UMP => H+ + 3-UMP  (extracellular)
   Genes: CNP
   Evidence: PMID 12225906 Closed in the default model.

40. Chymase, EC 3.4.21.39
   2 H2O + kinetensin => leucine + phenylalanine + kinetensin 1-7  (extracellular)
   Genes: CMA1
   Evidence: PMID 1800960 Closed in the default model.

41. Carboxypeptidase A, EC 3.4.17.1
   H2O + kinetensin => leucine + kinetensin 1-8  (extracellular)
   Genes: CPA1 or CPA2 or CPA5 or CPA6
   Evidence: PMID 1800960 Closed in the default model.

42. Carboxypeptidase A, EC 3.4.17.1
   H2O + neuromedin N => leucine + neuromedin N(1-4)  (extracellular)
   Genes: CPA1 or CPA2 or CPA5 or CPA6
   Evidence: PMID 1309362 Closed in the default model.

43. Peptidyl-Dipeptidase A, EC 3.4.15.1
   H2O + N-acetyl-seryl-aspartyl-lysyl-proline => N-acetyl-seryl-aspartate + lysyl-proline  (extracellular)
   Genes: ACE2 or ACE
   Evidence: PMID 11244003 Closed in the default model.

44. Peroxidase, EC 1.11.1.7
   chloride + H+ + H2O2 <=> H2O + hypochlorite  (extracellular)
   Genes: LPO
   Evidence: PMID 10753880

45. Peroxidase, EC 1.11.1.7
   H+ + nitrite + hypochlorite <=> H2O + nitryl-chloride  (extracellular)
   Genes: LPO
   Evidence: PMID 9450756

46. Beta-Glucuronidase, EC 3.2.1.31
   H2O + gamma-CEHC-glucuronide <=> H+ + glucuronate + gamma-carboxyethyl-hydroxychroman  (extracellular)
   Genes: KL
   Evidence: PMID 10191290

47. Beta-Glucuronidase, EC 3.2.1.31
   H2O + alpha-CEHC-glucuronide => H+ + glucuronate + 3-carboxy-alpha-chromanol  (extracellular)
   Genes: KL
   Evidence: PMID 10191290, 10690708, 11087858, 11818531 Closed in the default model.

48. P-Cresol Sulfate Formation from P-Cresol
   PAPS + P-Cresol => PAP + P-Cresol Sulfate  (cytosol)
   Genes: SULT1A1
   Evidence: PMID 19667173, 22306194

49. Oxaloacetate Decarboxylase
   H+ + OAA => CO2 + pyruvate  (cytosol) Closed in the default model.

50. Transport of De-Fuc Form of Pa6, Lysosomal
   de-Fuc form of PA6 (wo peptide linkage) [cytosol] => de-Fuc form of PA6 (wo peptide linkage) [lysosome] Closed in the default model.

51. 2-Deoxyuridine 5-Diphosphate:Oxidized-Thioredoxin 2-Oxidoreductase, EC 1.17.4.1
   dADP + H2O + oxidized thioredoxin => ADP + thioredoxin  (mitochondria)
   Genes: (RRM2B and TXN2 and RRM1 and RRM2) or (RRM2B and TXN and RRM1 and RRM2)
   Evidence: PMID 5553404, 5671058

52. NADPH:Oxidized-Thioredoxin Oxidoreductase, EC 1.8.1.9
   NADP+ + thioredoxin => H+ + NADPH + oxidized thioredoxin  (mitochondria)
   Genes: TXNRD2 or TXNRD1
   Evidence: PMID 5553404, 5671058

53. 2-Deoxyuridine 5-Diphosphate:Oxidized-Thioredoxin 2-Oxidoreductase, EC 1.17.4.1
   dGDP + H2O + oxidized thioredoxin => GDP + thioredoxin  (mitochondria)
   Genes: (RRM2B and TXN2 and RRM1 and RRM2) or (RRM2B and TXN and RRM1 and RRM2)
   Evidence: PMID 5553404, 5671058